# Cardiolipin Biosynthesis CL(i-12:0/i-18:0/a-25:0/i-20:0)[rac] (PW551063)

Organism: Mus musculus
Category: Metabolic
Propagated by homology from PW480939

## Summary
Cardiolipin (CL) is an important component of the inner mitochondrial membrane where it constitutes about 20% of the total lipid composition. It is essential for the optimal function of numerous enzymes that are involved in mitochondrial energy metabolism (Wikipedia). Cardiolipin biosynthesis occurs mainly in the mitochondria, but there also exists an alternative synthesis route for CDP-diacylglycerol that takes place in the endoplasmic reticulum. This second route may supplement this pathway. All membrane-localized enzymes are coloured dark green in the image. First, dihydroxyacetone phosphate (or glycerone phosphate) from glycolysis is used by the cytosolic enzyme glycerol-3-phosphate dehydrogenase [NAD(+)] to synthesize sn-glycerol 3-phosphate. Second, the mitochondrial outer membrane enzyme glycerol-3-phosphate acyltransferase esterifies an acyl-group to the sn-1 position of sn-glycerol 3-phosphate to form 1-acyl-sn-glycerol 3-phosphate (lysophosphatidic acid or LPA). Third, the enzyme 1-acyl-sn-glycerol-3-phosphate acyltransferase converts LPA into phosphatidic acid (PA or 1,2-diacyl-sn-glycerol 3-phosphate) by esterifying an acyl-group to the sn-2 position of the glycerol backbone. PA is then transferred to the inner mitochondrial membrane to continue cardiolipin synthesis. Fourth, magnesium-dependent phosphatidate cytidylyltransferase catalyzes the conversion of PA into CDP-diacylglycerol. Fifth, CDP-diacylglycerol--glycerol-3-phosphate 3-phosphatidyltransferase synthesizes phosphatidylglycerophosphate (PGP). Sixth, phosphatidylglycerophosphatase and protein-tyrosine phosphatase dephosphorylates PGP to form phosphatidylglycerol (PG). Last, cardiolipin synthase catalyzes the synthesis of cardiolipin by transferring a phosphatidyl group from a second CDP-diacylglycerol to PG. It requires a divalent metal cation cofactor.

## Reactions among these elements
1. Dihydroxyacetone phosphate + NADH => Glycerol 3-phosphate + NAD; catalysed by Glycerol-3-phosphate dehydrogenase [NAD(+)], cytoplasmic (Gpd1)
2. Isododecanoyl-CoA + Glycerol 3-phosphate => Coenzyme A + LysoPA(i-12:0/0:0); catalysed by Glycerol-3-phosphate acyltransferase
3. LysoPA(i-12:0/0:0) + Isooctadecanoyl-CoA => PA(i-12:0/i-18:0) + Coenzyme A; catalysed by 1-Acyl-sn-glycerol-3-phosphate acyltransferase epsilon
4. Cytidine triphosphate + PA(i-12:0/i-18:0) => Pyrophosphate + CDP-DG(i-12:0/i-18:0); catalysed by Phosphatidate cytidylyltransferase 2
5. CDP-DG(i-12:0/i-18:0) + Glycerol 3-phosphate => PGP(i-12:0/i-18:0) + Cytidine monophosphate; catalysed by CDP-diacylglycerol--glycerol-3-phosphate 3-phosphatidyltransferase, mitochondrial

## Proteins
Glycerol-3-phosphate dehydrogenase [NAD(+)], cytoplasmic (Gpd1, P13707); Glycerol-3-phosphate dehydrogenase [NAD(+)], cytoplasmic (Gpd1, Q5DTS5); 1-Acyl-sn-glycerol-3-phosphate acyltransferase epsilon (Agpat5, Q9D1E8); 1-acyl-sn-glycerol-3-phosphate acyltransferase epsilon (Agpat5, Q8CGN6); Phosphatidate cytidylyltransferase 2 (Cds2, Q99L43); Phosphatidate cytidylyltransferase 2 (Cds2, Q6NSU1); CDP-diacylglycerol--glycerol-3-phosphate 3-phosphatidyltransferase, mitochondrial (Pgs1, Q8BHF7); CDP-diacylglycerol--glycerol-3-phosphate 3-phosphatidyltransferase, mitochondrial (Pgs1, Q8R4R7); Phosphatidylglycerophosphatase and protein-tyrosine phosphatase 1 (Ptpmt1, Q66GT5); Phosphatidylglycerophosphatase and protein-tyrosine phosphatase 1 (Ptpmt1, Q9D622); Glycerol-3-phosphate acyltransferase; Cardiolipin synthase

## Genes in the diagram
Gpam, Crls1

## Metabolites
CDP-DG(a-25:0/i-20:0); CDP-DG(i-12:0/i-18:0); Coenzyme A; Cytidine monophosphate; Cytidine triphosphate; Dihydroxyacetone phosphate; Glycerol 3-phosphate; Hydrogen Ion; Isododecanoyl-CoA; Isooctadecanoyl-CoA; LysoPA(i-12:0/0:0); NAD; NADH; PA(i-12:0/i-18:0); PG(16:0/16:0); PGP(i-12:0/i-18:0); Phosphate; Pyrophosphate; Water